One subsystem of Clostridium_beijerincki_beijerinckii_NCIMB_8052_SEED_model (yw595/SEED), a genome-scale metabolic model of Clostridium beijerinckii NCIMB 8052: 3 reactions and 6 genes.

1. 3-Phospho-D-glycerate:NAD+ 2-oxidoreductase, EC 1.1.1.95
   NAD + 3-Phosphoglycerate <=> NADH + H+ + 3-Phosphonooxypyruvate  (cytosol)
   Genes: (peg.3441) or (peg.4512) or (peg.4843)

2. 3-Phosphoserine:2-oxoglutarate aminotransferase, EC 2.6.1.52
   2-Oxoglutarate + phosphoserine <=> L-Glutamate + 3-Phosphonooxypyruvate  (cytosol)
   Genes: peg.75

3. L-O-Phosphoserine phosphohydrolase, EC 3.1.3.3
   H2O + phosphoserine => Phosphate + L-Serine + H+  (cytosol)
   Genes: (peg.1016) or (peg.4234)

Genes: peg.3441, peg.4512, peg.4843, peg.75, peg.1016, peg.4234

Subsystem: Serine Biosynthesis